# Taurine and hypotaurine metabolism - Bacillus thuringiensis Bt407
KEGG pathway btg00430
Organism: Bacillus thuringiensis Bt407 (Prokaryotes > Bacteria > Bacilli > Bacillus)
Genes are placed on KEGG's reference pathway by orthology. The organism may not use every step.
Class: Metabolism > Metabolism of other amino acids

Phosphate acetyltransferase-acetate kinase pathway, acetyl-CoA => acetate (module M00579, complete in this genome)
(1) Acetyl-CoA <=> Acetyl phosphate. Acetyl-CoA + Orthophosphate <=> CoA + Acetyl phosphate (R00230, EC 2.3.1.8). Catalysed by phosphate acetyltransferase: pta (BTB_c55870).
(2) Acetyl phosphate <=> Acetate. ATP + Acetate <=> ADP + Acetyl phosphate (R00315, EC 2.7.2.1). Catalysed by acetate kinase: ackA (BTB_c47900).

Further reactions
* L-Cysteine => 3-Sulfino-L-alanine. L-Cysteine + Oxygen <=> 3-Sulfino-L-alanine (R00893, EC 1.13.11.20). Catalysed by cysteine dioxygenase: cdoA (BTB_c26360).
* L-Glutamate => 2-Oxoglutarate. L-Glutamate + NAD+ + H2O <=> 2-Oxoglutarate + Ammonia + NADH + H+ (R00243, EC 1.4.1.2). Catalysed by glutamate dehydrogenase: gudB (BTB_c15310).
* Taurine + Pyruvate <=> Sulfoacetaldehyde + L-Alanine (R05652, EC 2.6.1.77). Catalysed by taurine-pyruvate aminotransferase: yhxA (BTB_c16490).
* L-Alanine <=> Pyruvate. L-Alanine + NAD+ + H2O <=> Pyruvate + Ammonia + NADH + H+ (R00396, EC 1.4.1.1). Catalysed by alanine dehydrogenase: ald1 (BTB_c06070), ald2 (BTB_c47750).

Modules complete in this genome
* Phosphate acetyltransferase-acetate kinase pathway, acetyl-CoA => acetate (M00579)
